One subsystem of Path2Models BMID000000141517, a genome-scale metabolic model of Francisella tularensis subsp. novicida (strain U112): 20 reactions and 29 genes.
The model assigns no subsystems; reactions are grouped by the KEGG pathway of their KEGG reaction, so a group may be only a fragment of its pathway. Arrows are two-way because the pipeline did not curate directions.

reaction | equation | compartment | EC | gene rule | PMID
pyruvate:pyruvate acetaldehydetransferase (decarboxylating) | H(+) + 2 pyruvate ⇌ CO(2) + 2-acetyllactate | intracellular | 2.2.1.6, 4.1.3.18 | FTN_1041 or FTN_1042 or MetaCyc_GC4M_1040_MONOMER or MetaCyc_GC4M_1041_MONOMER | -
2,3-Dihydroxy-3-methylbutanoate:NADP+ oxidoreductase (isomerizing) | H(+) + 2-acetyllactate + NADPH ⇌ NADP(+) + 2,3-dihydroxy-3-methylbutanoate | intracellular | 1.1.1.86 | FTN_1040 or MetaCyc_GC4M_1039_MONOMER | -
2,3-Dihydroxy-3-methylbutanoate hydro-lyase | 2,3-dihydroxy-3-methylbutanoate ⇌ H2O + 3-methyl-2-oxobutanoate | intracellular | 4.2.1.9 | FTN_1043 or MetaCyc_GC4M_1042_MONOMER | -
L-Valine:2-oxoglutarate aminotransferase | 3-methyl-2-oxobutanoate + L-glutamate ⇌ L-valine zwitterion + 2-oxoglutarate | intracellular | 2.6.1.42, 2.6.1.6 | FTN_0063 or MetaCyc_GC4M_63_MONOMER | -
5,10-Methylenetetrahydrofolate:3-methyl-2-oxobutanoate hydroxymethyltransferase | (6R)-5,10-methylenetetrahydrofolate + H2O + 3-methyl-2-oxobutanoate ⇌ (6S)-5,6,7,8-tetrahydrofolate + 2-dehydropantoate | intracellular | 2.1.2.11 | FTN_1352 or MetaCyc_GC4M_1351_MONOMER | -
(R)-Pantoate:NADP+ 2-oxidoreductase | H(+) + NADPH + 2-dehydropantoate ⇌ NADP(+) + (R)-pantoate | intracellular | 1.1.1.169 | - | -
(R)-Pantoate:beta-alanine ligase (AMP-forming) | H(+) + diphosphate(3-) + AMP + (R)-pantothenate ⇌ beta-alanine zwitterion + ATP + (R)-pantoate | intracellular | 6.3.2.1 | FTN_1353 or MetaCyc_GC4M_1352_MONOMER | -
L-aspartate 1-carboxy-lyase (beta-alanine-forming) | H(+) + L-aspartate(1-) ⇌ CO(2) + beta-alanine zwitterion | intracellular | 4.1.1.11, 4.1.1.15 | FTN_1701 or FTN_1354 or MetaCyc_GC4M_1353_MONOMER | -
Pantothenate amidohydrolase | H2O + (R)-pantothenate ⇌ beta-alanine zwitterion + (R)-pantoate | intracellular | 3.5.1.22 | FTN_1353 | -
N-[(R)-4'-Phosphopantothenoyl]-L-cysteine carboxy-lyase | H(+) + N-[(R)-4-phosphonatopantothenoyl]-L-cysteinate ⇌ CO(2) + D-pantetheine 4'-phosphate | intracellular | 4.1.1.36 | FTN_1128 or MetaCyc_GC4M_1127_MONOMER | -
ATP:pantothenate 4'-phosphotransferase | H(+) + D-pantetheine 4'-phosphate + ADP ⇌ pantetheine + ATP | intracellular | 2.7.1.33, 2.7.1.34 | FTN_1355 or FTN_1603 | -
ATP:pantetheine-4'-phosphate adenylyltransferase | H(+) + ATP + D-pantetheine 4'-phosphate ⇌ diphosphate(3-) + 3'-dephospho-CoA(2-) | intracellular | 2.7.7.3 | FTN_0754 or MetaCyc_GC4M_753_MONOMER | -
ATP:dephospho-CoA 3'-phosphotransferase | H(+) + CoA + ADP ⇌ ATP + 3'-dephospho-CoA(2-) | intracellular | 2.7.1.24 | FTN_1496 or MetaCyc_GC4M_1495_MONOMER | -
Dephospho-CoA nucleotidohydrolase | H2O + 3'-dephospho-CoA(2-) ⇌ 2 H(+) + AMP + D-pantetheine 4'-phosphate | intracellular | 3.6.1.9 | FTN_0754 | -
(R)-4'-Phosphopantothenate:L-cysteine ligase | H(+) + diphosphate(3-) + AMP + N-[(R)-4-phosphonatopantothenoyl]-L-cysteinate ⇌ ATP + (R)-4'-phosphopantothenate + L-cysteine zwitterion | intracellular | 6.3.2.5 | FTN_1128 | -
(R)-4'-Phosphopantothenate:L-cysteine ligase | (R)-4'-phosphopantothenate + L-cysteine zwitterion + CTP(3-) ⇌ H(+) + diphosphate(3-) + CMP + N-[(R)-4-phosphonatopantothenoyl]-L-cysteinate | intracellular | 6.3.2.5 | FTN_1128 or MetaCyc_GC4M_1127_MONOMER | -
ATP:pantothenate 4'-phosphotransferase | H(+) + N-[(R)-4-phosphonatopantothenoyl]-L-cysteinate + ADP ⇌ ATP + N-[(R)-pantothenoyl]-L-cysteinate | intracellular | 2.7.1.33 | FTN_1355 or FTN_1603 | -
ATP:pantothenate 4'-phosphotransferase | H(+) + (R)-4'-phosphopantothenate + ADP ⇌ ATP + (R)-pantothenate | intracellular | 2.7.1.33 | FTN_1355 or FTN_1603 or MetaCyc_GC4M_1354_MONOMER or MetaCyc_GC4M_1602_MONOMER | -
CoA:apo-[acyl-carrier-protein] pantetheinephosphotransferase | CoA + apo-[acyl-carrier protein] ⇌ adenosine 3',5'-bisphosphate + holo-[acyl-carrier protein] | intracellular | 2.7.8.-, 2.7.8.7 | FTN_1702 | -
5,6-Dihydrouracil:NAD+ oxidoreductase | H(+) + NADH(2-) + uracil ⇌ 5,6-dihydrouracil + NAD(+) | intracellular | 1.3.1.1 | MetaCyc_GC4M_114_MONOMER | -

Genes: FTN_0063, MetaCyc_GC4M_63_MONOMER, FTN_1043, MetaCyc_GC4M_1042_MONOMER, FTN_1041, FTN_1042, MetaCyc_GC4M_1040_MONOMER, MetaCyc_GC4M_1041_MONOMER, FTN_1353, MetaCyc_GC4M_1352_MONOMER, FTN_1701, FTN_1354, MetaCyc_GC4M_1353_MONOMER, FTN_1496, MetaCyc_GC4M_1495_MONOMER, FTN_1355, FTN_1603, FTN_1128, MetaCyc_GC4M_1127_MONOMER, MetaCyc_GC4M_1354_MONOMER, MetaCyc_GC4M_1602_MONOMER, FTN_1352, MetaCyc_GC4M_1351_MONOMER, FTN_1040, MetaCyc_GC4M_1039_MONOMER, FTN_0754, MetaCyc_GC4M_753_MONOMER, FTN_1702, MetaCyc_GC4M_114_MONOMER

Subsystem: Pantothenate and CoA biosynthesis